Tepidimicrobiaceae_MAG_09__testmultiplegenomes_RAST_fbamodel_SEED_model (TheMEMOLab/SalmonMicrobialGenomeAtlas_SMGA), a genome-scale metabolic model of an organism or community that the file does not name: subsystems with one or two reactions
The model file names no subsystems; reactions are grouped by the subsystem or pathway that their identifiers have in BiGG, VMH, KEGG or MetaCyc, so a group may be only a fragment of its pathway.

- ATP + Acetate <=> ADP + Acetylphosphate in the cytosol_0. ATP:acetate phosphotransferase (EC 2.7.2.1, 2.7.2.15), encoded by Tepidimicrobiaceae_MAG_09__testmultiplegenomes.RAST.CDS.1492.
Subsystem: Taurine and hypotaurine metabolism

- ATP + Pyruvate + H2CO3 <=> ADP + Phosphate + Oxaloacetate + H+ in the cytosol_0. Pyruvate:carbon-dioxide ligase (ADP-forming) (EC 6.4.1.1), encoded by Tepidimicrobiaceae_MAG_09__testmultiplegenomes.RAST.CDS.1720.
- CoA + 2-Oxoglutarate + 2 Oxidizedferredoxin => CO2 + H+ + Succinyl-CoA + 2 Reducedferredoxin in the cytosol_0. 2-oxoglutarate:ferredoxin oxidoreductase (decarboxylating) (EC 1.2.7.3), encoded by (Tepidimicrobiaceae_MAG_09__testmultiplegenomes.RAST.CDS.1418 or Tepidimicrobiaceae_MAG_09__testmultiplegenomes.RAST.CDS.1716 or Tepidimicrobiaceae_MAG_09__testmultiplegenomes.RAST.CDS.2187 or Tepidimicrobiaceae_MAG_09__testmultiplegenomes.RAST.CDS.1420) or (Tepidimicrobiaceae_MAG_09__testmultiplegenomes.RAST.CDS.1418 or Tepidimicrobiaceae_MAG_09__testmultiplegenomes.RAST.CDS.2185 or Tepidimicrobiaceae_MAG_09__testmultiplegenomes.RAST.CDS.1718 or Tepidimicrobiaceae_MAG_09__testmultiplegenomes.RAST.CDS.1420) or (Tepidimicrobiaceae_MAG_09__testmultiplegenomes.RAST.CDS.2184 or Tepidimicrobiaceae_MAG_09__testmultiplegenomes.RAST.CDS.1719) or (Tepidimicrobiaceae_MAG_09__testmultiplegenomes.RAST.CDS.1717 or Tepidimicrobiaceae_MAG_09__testmultiplegenomes.RAST.CDS.1419 or Tepidimicrobiaceae_MAG_09__testmultiplegenomes.RAST.CDS.2186).
Subsystem: Citrate cycle (TCA cycle)

- NADP + Glycerol-3-phosphate <=> NADPH + H+ + Glycerone-phosphate in the cytosol_0. sn-Glycerol-3-phosphate:NADP+ 2-oxidoreductase (EC 1.1.1.94), encoded by Tepidimicrobiaceae_MAG_09__testmultiplegenomes.RAST.CDS.1583.
- NAD + Glycerol-3-phosphate <=> NADH + H+ + Glycerone-phosphate in the cytosol_0. sn-Glycerol-3-phosphate:NAD+ 2-oxidoreductase (EC 1.1.1.8, 1.1.1.94), encoded by Tepidimicrobiaceae_MAG_09__testmultiplegenomes.RAST.CDS.1583.
Subsystem: Glycerophospholipid metabolism

- ATP + Riboflavin <=> ADP + FMN + H+ in the cytosol_0. ATP:riboflavin 5'-phosphotransferase (EC 2.7.1.26), encoded by Tepidimicrobiaceae_MAG_09__testmultiplegenomes.RAST.CDS.1671.
- ATP + FMN => PPi + FAD in the cytosol_0. ATP:FMN adenylyltransferase (EC 2.7.7.2), encoded by Tepidimicrobiaceae_MAG_09__testmultiplegenomes.RAST.CDS.1671.
Subsystem: Riboflavin metabolism

- Sedoheptulose 1,7-bisphosphate <=> Glycerone-phosphate + D-Erythrose4-phosphate in the cytosol_0. Sedoheptulose 1,7-bisphosphate D-glyceraldehyde-3-phosphate-lyase (EC 4.1.2.-, 4.1.2.13), encoded by Tepidimicrobiaceae_MAG_09__testmultiplegenomes.RAST.CDS.1647.
- D-fructose-6-phosphate + Glyceraldehyde3-phosphate <=> D-Xylulose5-phosphate + D-Erythrose4-phosphate in the cytosol_0. D Fructose 6 phosphate D glyceraldehyde 3 phosphate glycolaldehyde transferase (EC 2.2.1.1), encoded by Tepidimicrobiaceae_MAG_09__testmultiplegenomes.RAST.CDS.1907 or Tepidimicrobiaceae_MAG_09__testmultiplegenomes.RAST.CDS.1908.
Subsystem: Carbon fixation in photosynthetic organisms

- Oxaloacetate + H+ => CO2 + Pyruvate in the cytosol_0. oxaloacetate carboxy lyase pyruvate forming (EC 1.1.1.38, 1.1.1.40, 4.1.1.112), encoded by Tepidimicrobiaceae_MAG_09__testmultiplegenomes.RAST.CDS.419.
- H2O + ATP + Pyruvate => Phosphate + AMP + Phosphoenolpyruvate + 3 H+ in the cytosol_0. ATP:pyruvate,water phosphotransferase (EC 2.7.9.2), encoded by Tepidimicrobiaceae_MAG_09__testmultiplegenomes.RAST.CDS.972.
Subsystem: Pyruvate metabolism

- ATP + D-Tagatose 6-phosphate <=> ADP + H+ + D-Tagatose 1,6-biphosphate in the cytosol_0. ATP:D-tagatose-6-phosphate 1-phosphotransferase (EC 2.7.1.11, 2.7.1.144, 2.7.1.56), encoded by Tepidimicrobiaceae_MAG_09__testmultiplegenomes.RAST.CDS.852.
- UDP-glucose <=> UDP-galactose in the cytosol_0. UDPglucose 4-epimerase (EC 5.1.3.2), encoded by Tepidimicrobiaceae_MAG_09__testmultiplegenomes.RAST.CDS.192 or Tepidimicrobiaceae_MAG_09__testmultiplegenomes.RAST.CDS.310.
Subsystem: Galactose metabolism

- O2 + H2O2 => 2 H+ + 2 O2- in the cytosol_0. Superoxide:superoxide oxidoreductase (EC 1.15.1.1), encoded by Tepidimicrobiaceae_MAG_09__testmultiplegenomes.RAST.CDS.962.
Subsystem: superoxide radicals degradation

- Glycerone-phosphate => Phosphate + 2-Oxopropanal in the cytosol_0. glycerone phosphate phosphate lyase methylglyoxal forming (EC 4.2.3.3), encoded by Tepidimicrobiaceae_MAG_09__testmultiplegenomes.RAST.CDS.2169.
- H+ + D-methylmalonyl-CoA => CO2 + Propionyl-CoA in the cytosol_0. S methylmalonyl CoA carboxy lyase propanoyl CoA forming (EC 4.1.1.41, 4.1.1.94, 7.2.4.3), encoded by Tepidimicrobiaceae_MAG_09__testmultiplegenomes.RAST.CDS.217.
Subsystem: Propanoate metabolism

- NADH + H+ + Butanal => NAD + n-Butanol in the cytosol_0. rxn02527 (EC 1.1.1.-), encoded by Tepidimicrobiaceae_MAG_09__testmultiplegenomes.RAST.CDS.174 or Tepidimicrobiaceae_MAG_09__testmultiplegenomes.RAST.CDS.2240.
Subsystem: Butanoate metabolism

- ADP [cytosol_0] + Phosphate [cytosol_0] + 4 H+ [extracellular_0] <=> H2O [cytosol_0] + ATP [cytosol_0] + 3 H+ [cytosol_0]. F1 ATPase (EC 3.6.3.14, 7.1.2.2), encoded by Tepidimicrobiaceae_MAG_09__testmultiplegenomes.RAST.CDS.530 or (Tepidimicrobiaceae_MAG_09__testmultiplegenomes.RAST.CDS.535 and Tepidimicrobiaceae_MAG_09__testmultiplegenomes.RAST.CDS.534 and Tepidimicrobiaceae_MAG_09__testmultiplegenomes.RAST.CDS.533 and Tepidimicrobiaceae_MAG_09__testmultiplegenomes.RAST.CDS.536) or Tepidimicrobiaceae_MAG_09__testmultiplegenomes.RAST.CDS.529.
Subsystem: ATP biosynthesis

- ATP + Sedoheptulose7-phosphate => ADP + H+ + Sedoheptulose 1,7-bisphosphate in the cytosol_0. ATP:Sedoheptulose 7-phosphate 1-phosphotransferase (EC 2.7.1.11), encoded by Tepidimicrobiaceae_MAG_09__testmultiplegenomes.RAST.CDS.852.
Subsystem: sedoheptulose bisphosphate bypass

- H2O + Formyl-methanofurans + 2 Oxidizedferredoxin <=> CO2 + H+ + Methanofurans + 2 Reducedferredoxin in the cytosol_0. rxn46184_c0 (EC 1.2.7.12), encoded by Tepidimicrobiaceae_MAG_09__testmultiplegenomes.RAST.CDS.1261.
Subsystem: methanogenesis from H2 and CO2

- S-Ribosylhomocysteine => Homocysteine + 4-5-dihydroxy-2-3-pentanedione in the cytosol_0. S ribosylhomocysteine lyase (EC 4.4.1.21), encoded by Tepidimicrobiaceae_MAG_09__testmultiplegenomes.RAST.CDS.1060.
Subsystem: S-adenosyl-L-methionine cycle I

- UDP-N-acetyl-D-mannosamine + Undecaprenyl diphospho N-acetyl-glucosamine <=> UDP + N-Acetyl-beta-D-mannosaminyl-1,4-N-acetyl-D- glucosaminyldiphosphoundecaprenol in the cytosol_0. UDP N acetyl D mannosamine N acetyl beta D glucosaminyldiphosphoundecaprenol beta 1 4 N acetylmannosaminyltransferase (EC 2.4.1.187), encoded by Tepidimicrobiaceae_MAG_09__testmultiplegenomes.RAST.CDS.1910.
Subsystem: poly(ribitol phosphate) wall teichoic acid biosynthesis I (B. subtilis)

- L-Glutamate + L-3-Cyanoalanine <=> H2O + gamma-Glutamyl-beta-cyanoalanine in the cytosol_0. (5-Glutamyl)-peptide:amino-acid 5-glutamyltransferase (EC 2.3.2.2), encoded by Tepidimicrobiaceae_MAG_09__testmultiplegenomes.RAST.CDS.2012.
Subsystem: Cyanoamino acid metabolism

- Pyruvate + L-Aspartate4-semialdehyde => 2 H2O + H+ + Dihydrodipicolinate in the cytosol_0. L Aspartate 4 semialdehyde hydro lyase adding pyruvate and cyclizing (EC 4.2.1.52), encoded by Tepidimicrobiaceae_MAG_09__testmultiplegenomes.RAST.CDS.1553.
Subsystem: L-lysine biosynthesis I

- UTP + Glucose-1-phosphate => PPi + UDP-glucose in the cytosol_0. UTP:alpha-D-glucose-1-phosphate uridylyltransferase (EC 2.7.7.9), encoded by Tepidimicrobiaceae_MAG_09__testmultiplegenomes.RAST.CDS.191 or Tepidimicrobiaceae_MAG_09__testmultiplegenomes.RAST.CDS.904.
Subsystem: Pentose and glucuronate interconversions

- ATP + Lipoate => PPi + Lipoyl-AMP in the cytosol_0. ATP:lipoate adenylyltransferase (EC 2.7.7.63), encoded by Tepidimicrobiaceae_MAG_09__testmultiplegenomes.RAST.CDS.550.
- ATP + (R)-Lipoic acid => PPi + Lipoyl-AMP in the cytosol_0. ATP:lipoate adenylyltransferase (EC 2.7.7.63), encoded by Tepidimicrobiaceae_MAG_09__testmultiplegenomes.RAST.CDS.550.
Subsystem: Lipoic acid metabolism

- HCN + H2S2O3 <=> H+ + Sulfite + Thiocyanate in the cytosol_0. thiosulfate:cyanide sulfurtranserase (EC 2.8.1.1), encoded by Tepidimicrobiaceae_MAG_09__testmultiplegenomes.RAST.CDS.1402.
- 3-phosphoadenylylsulfate + trdrd => Adenosine 3-5-bisphosphate + H+ + Sulfite + trdox in the cytosol_0. adenosine 3 5 bisphosphate sulfite oxidized thioredoxin oxidoreductase 3 phosphoadenosine 5 phosphosulfate forming (EC 1.8.4.8), encoded by Tepidimicrobiaceae_MAG_09__testmultiplegenomes.RAST.CDS.1987.
Subsystem: Sulfur metabolism

- ATP + BIOT => PPi + Biotinyl-5-AMP in the cytosol_0. Biotin:CoA ligase (AMP-forming) (EC 6.2.1.11, 6.3.4.10, 6.3.4.11), encoded by Tepidimicrobiaceae_MAG_09__testmultiplegenomes.RAST.CDS.42.
- Biotinyl-5-AMP + Apo-[carboxylase] <=> AMP + H+ + Holo-[carboxylase] in the cytosol_0. Biotinyl-5'-AMP:apo-[carboxylase] ligase (AMP-forming) (EC 6.3.4.10, 6.3.4.11, 6.3.4.15), encoded by Tepidimicrobiaceae_MAG_09__testmultiplegenomes.RAST.CDS.42.
Subsystem: Biotin metabolism

- 2-Oxo-6-aminocaproate => H2O + H+ + delta1-Piperideine-2-carboxylate in the cytosol_0. 6-Amino-2-oxohexanoate cyclation, encoded by unknown gene.
Subsystem: Lysine degradation

- H2O + Pyridoxal phosphate => Phosphate + Pyridoxal in the cytosol_0. pyridoxal-5'-phosphate phosphohydrolase (EC 3.1.3.74), encoded by Tepidimicrobiaceae_MAG_09__testmultiplegenomes.RAST.CDS.1983.
- Pyridoxal + ATP => ADP + H+ + Pyridoxal phosphate in the cytosol_0. ATP:pyridoxal 5'-phosphotransferase (EC 2.7.1.35), encoded by unknown gene.
Subsystem: Vitamin B6 metabolism

- Isopentenyldiphosphate + Farnesyldiphosphate => PPi + H+ + trans,trans,cis-Geranylgeranyl diphosphate in the cytosol_0. Farnesyl diphosphate Isopentenyl diphosphate farnesyl cistransferase (EC 2.5.1.-), encoded by Tepidimicrobiaceae_MAG_09__testmultiplegenomes.RAST.CDS.368.
Subsystem: rubber biosynthesis

- Phosphoenolpyruvate + Glycerone <=> Pyruvate + Glycerone-phosphate in the cytosol_0. Phosphoenolpyruvate:glycerone phosphotransferase (EC 2.7.1.121), encoded by Tepidimicrobiaceae_MAG_09__testmultiplegenomes.RAST.CDS.1153.
Subsystem: glycerol degradation V

- H2O + GSH <=> L-Glutamate + Cys-Gly in the cytosol_0. glutathione gamma glutamylaminopeptidase (EC 2.3.2.2, 3.4.19.13), encoded by Tepidimicrobiaceae_MAG_09__testmultiplegenomes.RAST.CDS.2012.
- H2O + Cys-Gly <=> Glycine + L-Cysteine in the cytosol_0. L cysteinylglycine dipeptidase (EC 3.4.11.1, 3.4.11.2, 3.4.11.23), encoded by Tepidimicrobiaceae_MAG_09__testmultiplegenomes.RAST.CDS.570 or Tepidimicrobiaceae_MAG_09__testmultiplegenomes.RAST.CDS.291 or (Tepidimicrobiaceae_MAG_09__testmultiplegenomes.RAST.CDS.1408 or Tepidimicrobiaceae_MAG_09__testmultiplegenomes.RAST.CDS.1407 or Tepidimicrobiaceae_MAG_09__testmultiplegenomes.RAST.CDS.1406 or Tepidimicrobiaceae_MAG_09__testmultiplegenomes.RAST.CDS.1532) or Tepidimicrobiaceae_MAG_09__testmultiplegenomes.RAST.CDS.291.
Subsystem: Glutathione metabolism

- L-Alanine <=> D-Alanine in the cytosol_0. alanine racemase (EC 5.1.1.1), encoded by (Tepidimicrobiaceae_MAG_09__testmultiplegenomes.RAST.CDS.1920 or Tepidimicrobiaceae_MAG_09__testmultiplegenomes.RAST.CDS.158 or Tepidimicrobiaceae_MAG_09__testmultiplegenomes.RAST.CDS.549) or Tepidimicrobiaceae_MAG_09__testmultiplegenomes.RAST.CDS.1429.
- ATP + 2 D-Alanine => ADP + Phosphate + H+ + Ala-Ala in the cytosol_0. D-AlanineD-Alanine ligase (ADP-forming) (EC 6.3.2.4), encoded by Tepidimicrobiaceae_MAG_09__testmultiplegenomes.RAST.CDS.1606 or Tepidimicrobiaceae_MAG_09__testmultiplegenomes.RAST.CDS.621.
Subsystem: D-Alanine metabolism

- H+ + 2-isopropyl-3-oxosuccinate => CO2 + 4MOP in the cytosol_0. 2-Oxo-4-methyl-3-carboxypentanoate decarboxylation, encoded by unknown gene.
Subsystem: Valine, leucine and isoleucine biosynthesis

- 2-Amino-3-carboxymuconate semialdehyde => H2O + Quinolinate in the cytosol_0. rxn02989, encoded by unknown gene.
Subsystem: Tryptophan metabolism

- Isopentenyldiphosphate + Geranylgeranyl diphosphate => PPi + H+ + pendp in the cytosol_0. geranylgeranyl diphosphate isopentenyl diphosphate transtransferase (EC 2.5.1.81), encoded by Tepidimicrobiaceae_MAG_09__testmultiplegenomes.RAST.CDS.1933.
Subsystem: ophiobolin F biosynthesis

- UDP-N-acetylglucosamine + Undecaprenylphosphate <=> UMP + Undecaprenyl diphospho N-acetyl-glucosamine in the cytosol_0. UDP N acetyl D glucosamine undecaprenyl phosphate N acetyl D glucosamine phosphotransferase (EC 2.7.8.33), encoded by Tepidimicrobiaceae_MAG_09__testmultiplegenomes.RAST.CDS.1735 or Tepidimicrobiaceae_MAG_09__testmultiplegenomes.RAST.CDS.1428.
Subsystem: enterobacterial common antigen biosynthesis

- H2O + ATP + Selenide => Phosphate + AMP + 2 H+ + Selenophosphate in the cytosol_0. ATP:selenide, water phosphotransferase (EC 2.7.9.3), encoded by Tepidimicrobiaceae_MAG_09__testmultiplegenomes.RAST.CDS.723.
Subsystem: Selenocompound metabolism

- ATP + Decanoate + ACP => PPi + AMP + H+ + Decanoyl-ACP in the cytosol_0. acyl-[acyl-carrier-protein] synthetase  (n-C10:0) (EC 6.2.1.20), encoded by Tepidimicrobiaceae_MAG_09__testmultiplegenomes.RAST.CDS.2196 or Tepidimicrobiaceae_MAG_09__testmultiplegenomes.RAST.CDS.1496.
Subsystem: 9-decynoate biosynthesis

- L-alanine-D-glutamate <=> L-alanine-L-glutamate in the cytosol_0. L-alanyl-gamma-glutamate epimerase (EC 5.1.1.-, 5.1.1.20), encoded by Tepidimicrobiaceae_MAG_09__testmultiplegenomes.RAST.CDS.2058.
Subsystem: muropeptide degradation

- 2-Oxoglutarate + L-Phenylalanine <=> L-Glutamate + Phenylpyruvate in the cytosol_0. L-Phenylalanine:2-oxoglutarate aminotransferase (EC 2.6.1.1, 2.6.1.5, 2.6.1.57), encoded by (Tepidimicrobiaceae_MAG_09__testmultiplegenomes.RAST.CDS.773 and Tepidimicrobiaceae_MAG_09__testmultiplegenomes.RAST.CDS.773) or (Tepidimicrobiaceae_MAG_09__testmultiplegenomes.RAST.CDS.1355 or Tepidimicrobiaceae_MAG_09__testmultiplegenomes.RAST.CDS.1693).
Subsystem: Phenylalanine metabolism

- 2 H+ + 4-Amino-2-methyl-5-diphosphomethylpyrimidine + (2R,5Z)-4-methyl-5-[2-(phosphonatooxy)ethylidene]-2,5-dihydro-1,3-thiazole-2-carboxylate => CO2 + PPi + Thiamine phosphate in the cytosol_0. thiamin phosphate synthase (EC 2.5.1.3), encoded by Tepidimicrobiaceae_MAG_09__testmultiplegenomes.RAST.CDS.428.
Subsystem: thiamine diphosphate biosynthesis I (E. coli)

- H2O2 + 2-Oxo-6-aminocaproate => H2O + CO2 + 5-Aminopentanoate in the cytosol_0. RXN-8243, encoded by unknown gene.
Subsystem: L-lysine degradation VII

- CTP + Mo-molybdopterin <=> PPi + MCD in the cytosol_0. molybdenum cofactor cytidylyltransferase (EC 2.7.7.76), encoded by Tepidimicrobiaceae_MAG_09__testmultiplegenomes.RAST.CDS.1964.
Subsystem: cytidylyl molybdenum cofactor biosynthesis

- FMNH2 + DMAP <=> Phosphate + 3,3,4,5-tetramethyl-7-[(2S,3S,4R)-2,3,4-trihydroxy-5-(phosphonatooxy)pentyl]-2,3-dihydro-1H,7H-naphtho[1,8-fg]pteridine-9,11(8H,10H)-dione in the cytosol_0. rxn46694_c0 (EC 2.5.1.129), encoded by Tepidimicrobiaceae_MAG_09__testmultiplegenomes.RAST.CDS.1187 or Tepidimicrobiaceae_MAG_09__testmultiplegenomes.RAST.CDS.2084.
Subsystem: prenylated FMNH2 biosynthesis

- NAD + CoA + Pyruvate => NADH + CO2 + Acetyl-CoA in the cytosol_0. pyruvate:NAD+ 2-oxidoreductase (CoA-acetylating) (EC 1.2.1.-, 1.2.1.M10, 1.2.4.1), encoded by Tepidimicrobiaceae_MAG_09__testmultiplegenomes.RAST.CDS.1012.
Subsystem: pyruvate fermentation to acetate and lactate I

- H2O + H+ + 5-Methylthioadenosine => NH3 + 5'-Deoxy-5'-methylthioinosine in the cytosol_0. S methyl 5 thioadenosine amidohydrolase (EC 3.5.4.31), encoded by Tepidimicrobiaceae_MAG_09__testmultiplegenomes.RAST.CDS.546 or (Tepidimicrobiaceae_MAG_09__testmultiplegenomes.RAST.CDS.546 or Tepidimicrobiaceae_MAG_09__testmultiplegenomes.RAST.CDS.401).
Subsystem: S-methyl-5'-thioadenosine degradation III

- H2O [cytosol_0] + ATP [cytosol_0] + tungstate [extracellular_0] => ADP [cytosol_0] + Phosphate [cytosol_0] + H+ [cytosol_0] + tungstate [cytosol_0]. tungstate transport via ABC system (periplasm) (EC 7.3.2.g), encoded by Tepidimicrobiaceae_MAG_09__testmultiplegenomes.RAST.CDS.1191 or Tepidimicrobiaceae_MAG_09__testmultiplegenomes.RAST.CDS.1192.
Subsystem: bis(tungstenpterin) cofactor biosynthesis

- H2O + 1-Hydroxy-2-methyl-2-butenyl 4-diphosphate + Oxidized-flavodoxins <=> 2 H+ + 2-C-methyl-D-erythritol2-4-cyclodiphosphate + Reduced-flavodoxins in the cytosol_0. rxn43581_c0 (EC 1.17.7.3), encoded by Tepidimicrobiaceae_MAG_09__testmultiplegenomes.RAST.CDS.371.
Subsystem: methylerythritol phosphate pathway I

- UDP-2-acetamido-2,6-dideoxy-beta-L-talose <=> UDP-2-acetamido-2,6-dideoxy-L-galactose(2-) in the cytosol_0. UDP-2-acetamido-2,6-dideoxy-beta-L-talose 2-epimerase (EC 5.1.3.28), encoded by Tepidimicrobiaceae_MAG_09__testmultiplegenomes.RAST.CDS.608.
Subsystem: UDP-N-acetyl-beta-L-fucosamine biosynthesis

- NAD + 2 Fe2+ + H+ <=> 2 fe3 + NADH in the cytosol_0. Fe2 plus NAD plus oxidoreductase (EC 1.16.1.7), encoded by unknown gene.
Subsystem: iron reduction and absorption

- kdo2-lipid a + 3 H+ + ADP-L-glycero-D-manno-heptose => ADP + heptosyl-kdo2-lipidA in the cytosol_0. heptosyltransferase I (LPS core synthesis) (EC 2.4.-.-), encoded by unknown gene.
- ADP-L-glycero-D-manno-heptose + heptosyl-kdo2-lipidA => heptosyl-heptosyl-kdo2-lipidA + ADP in the cytosol_0. heptosyltransferase II (LPS core synthesis) (EC 2.-.-.-), encoded by unknown gene.
Subsystem: Lipid A-core biosynthesis (E. coli K-12)

- 1-4-Dihydroxy-2-naphthoate + Farnesylfarnesylgeraniol => 2-Demethylmenaquinol 8 + PPi + CO2 in the cytosol_0. 1,4-dihydroxy-2-naphthoate octaprenyltransferase (EC 2.5.1.74), encoded by unknown gene.
Subsystem: superpathway of chorismate metabolism